Path2Models BMID000000140548: Tropane, piperidine and pyridine alkaloid biosynthesis
Organism: Staphylococcus pseudintermedius (strain HKU10-03)
5 reactions and 7 genes.
The model assigns no subsystems; reactions are grouped by the KEGG pathway of their KEGG reaction, so a group may be only a fragment of its pathway. Arrows are two-way because the pipeline did not curate directions.

1. L-Phenylalanine:2-oxoglutarate aminotransferase, EC 2.6.1.1, 2.6.1.24, 2.6.1.42, 2.6.1.5, 2.6.1.57, 2.6.1.58, 2.6.1.60, 2.6.1.7, 2.6.1.9
   2-oxoglutarate + L-phenylalanine ⇌ keto-phenylpyruvate + L-glutamate  (intracellular)
   Genes: SPSINT_0436 or SPSINT_2220 or MetaCyc_GH0P_1750_MONOMER or MetaCyc_GH0P_2394_MONOMER or MetaCyc_GH0P_456_MONOMER
   KEGG R00694

2. L-phenylalanine:pyruvate aminotransferase, EC 2.6.1.58
   pyruvate + L-phenylalanine ⇌ keto-phenylpyruvate + L-alanine zwitterion  (intracellular)
   Genes: SPSINT_0436 or SPSINT_2220
   KEGG R00692

3. L-Lysine:NAD+ 6-oxidoreductase (deaminating), EC 1.4.1.18
   H2O + L-lysinium(1+) + NAD(+) ⇌ H(+) + NADH(2-) + NH4(+) + allysine zwitterion  (intracellular)
   KEGG R00446

4. (S)-2-Amino-6-oxohexanoate hydro-lyase (spontaneous), EC 1.4.1.18
   H(+) + H2O + L-1-piperideine-6-carboxylate ⇌ allysine zwitterion  (intracellular)
   KEGG R02317

5. L-lysine carboxy-lyase (cadaverine-forming), EC 4.1.1.18
   H(+) + L-lysinium(1+) ⇌ CO(2) + cadaverine  (intracellular)
   Genes: MetaCyc_GH0P_410_MONOMER or MetaCyc_GH0P_148_MONOMER
   KEGG R00462

Genes: SPSINT_0436, SPSINT_2220, MetaCyc_GH0P_1750_MONOMER, MetaCyc_GH0P_2394_MONOMER, MetaCyc_GH0P_456_MONOMER, MetaCyc_GH0P_410_MONOMER, MetaCyc_GH0P_148_MONOMER